Pathway: Sulfur relay system - Streptococcus agalactiae 138P
KEGG pathway sagp04122
Organism: Streptococcus agalactiae 138P (Prokaryotes > Bacteria > Bacilli > Streptococcus)
The steps and any description are KEGG's general ones. This genome's genes are matched to them by orthology.
Class: Genetic Information Processing > Folding, sorting and degradation

Ubiquitin and ubiquitin-like proteins (Ubls) are signalling messengers that control many cellular functions, such as cell proliferation, apoptosis, and DNA repair. It is suggested that Ub-protein modification evolved from prokaryotic sulfurtransfer systems. Molybdenum cofactor (Moco) and thiamin are sulfur-containing cofactors whose biosynthesis includes a key sulfur transfer step that uses unique sulfur carrier proteins, MoaD and ThiS. Ubiquitin, MoaD, and ThiS are all structurally related proteins whose C-termini are activated through adenylation by homologous E1-like enzymes. s2T biosynthesis may share similar chemistry with Moco and thiamin synthesis. In Saccharomyces cerevisiae, Urm1 and Uba4 function as part of a ubl protein conjugation system, though they have sequence homology to bacterial sulfur-transfer enzymes and the ability to function in sulfur transfer.

## Interactions and regulation (reference wiring, genes placed by orthology)
- V193_05030 [iscS]/V193_06100 [iscS] activates V193_06095 [thiI].

## Genes
- V193_09200: thiouridylase [K00566; EC 2.8.1.13]
- V193_06095: thiamine biosynthesis protein ThiI [K03151; EC 2.8.1.4]
- V193_05030: cysteine desulfurase [K04487; EC 2.8.1.7]
- V193_06100: aminotransferase V [K04487; EC 2.8.1.7]
